Path2Models BMID000000142327: Reactions with no subsystem
Organism: Staphylococcus aureus M1
21 reactions and 39 genes.

1. succinate:acceptor oxidoreductase (MNXR56677_i), EC 1.3.99.1
   AH2 + fumarate(2-) <=> succinate(2-) + an oxidized electron acceptor  (intracellular)
   Genes: BN843_10510 or BN843_10520 or BN843_10530

2. O3-acetyl-L-serine:thiosulfate 2-amino-2-carboxyethyltransferase (reducing, L-cysteine-forming) (MNXR15807_i), EC 2.5.1.47, 2.5.1.49, 4.2.99.8
   H(+) + thioredoxin + trioxidosulfanidosulfate(1-) + O-acetyl-L-serine zwitterion <=> thioredoxin disulfide + acetate + L-cysteine zwitterion + HSO(3)(-)  (intracellular)
   Genes: BN843_1180 or BN843_4420 or BN843_4970

3. citrate oxaloacetate-lyase (forming acetate from the pro-S carboxymethyl group of citrate) (MNXR1171_i), EC 4.1.3.6
   citrate <=> acetate + oxaloacetate  (intracellular)
   Genes: BN843_16950

4. methanol:hydrogen-peroxide oxidoreductase (MNXR4427_i), EC 1.11.1.21, 1.11.1.6, 1.11.1.7
   2 H2O + formaldehyde <=> methanol + hydrogen peroxide  (intracellular)
   Genes: BN843_12500

5. Cystathionine L-homocysteine-lyase (deaminating) (MNXR14767_i), EC 4.4.1.8
   H2O + cystathionine <=> homocysteine zwitterion + NH4(+) + pyruvate  (intracellular)
   Genes: BN843_3640

6. 2-Acetolactate pyruvate-lyase (carboxylating) (MNXR56370_i), EC 2.2.1.6
   pyruvate + 2-Hydroxyethyl-ThPP <=> H(+) + 2-acetyllactate + Thiamine diphosphate  (intracellular)
   Genes: BN843_20870 or BN843_20880 or BN843_22490

7. pyruvate:NAD+ 2-oxidoreductase (CoA-acetylating) (MNXR4132_i), EC 1.2.1.-, 1.2.1.51, 1.2.4.1, 1.8.1.4, 2.3.1.12
   CoA + pyruvate + NAD(+) <=> NADH(2-) + CO(2) + acetyl-CoA(4-)  (intracellular)
   Genes: BN843_10000 or BN843_10010 or BN843_15240 or BN843_2240 or BN843_9980 or BN843_9990

8. Acetyl-CoA:carbon-dioxide ligase (ADP-forming) (MNXR48676_i), EC 6.4.1.2
   acetyl-CoA(4-) + Carboxybiotin-carboxyl-carrier protein <=> malonyl-CoA(5-) + Holo-[carboxylase]  (intracellular)
   Genes: BN843_15320 or BN843_15330 or BN843_16080 or BN843_16090 or BN843_17030 or BN843_17040

9. biotin-carboxyl-carrier-protein:carbon-dioxide ligase (ADP-forming) (MNXR48675_i), EC 6.3.4.14
   ATP + bicarbonate + Holo-[carboxylase] <=> Carboxybiotin-carboxyl-carrier protein + ADP + phosphate  (intracellular)
   Genes: BN843_15320 or BN843_16080 or BN843_15330 or BN843_16090 or BN843_17030 or BN843_17040

10. 3-methyl-2-oxobutanoate:[dihydrolipoyllysine-residue (2-methylpropanoyl)transferase] lipoyllysine 2-oxidoreductase (decarboxylating, acceptor-2-methylpropanoylating) (MNXR48459_i), EC 1.2.4.4
   H(+) + 3-methyl-2-oxobutanoate + Enzyme N6-(lipoyl)lysine <=> CO(2) + [Dihydrolipoyllysine-residue (2-methylpropanoyl)transferase] S-(2-methylpropanoyl)dihydrolipoyllysine  (intracellular)
   Genes: BN843_15220 or BN843_15230

11. (S)-3-Methyl-2-oxopentanoate:[dihydrolipoyllysine-residue (2-methylpropanoyl)transferase] lipoyllysine 2-oxidoreductase (decarboxylating, acceptor-2-methylpropanoylating) (MNXR48658_i), EC 1.2.4.4
   H(+) + (S)-3-methyl-2-oxovalerate + Enzyme N6-(lipoyl)lysine <=> CO(2) + [Dihydrolipoyllysine-residue (2-methylpropanoyl)transferase] S-(2-methylbutanoyl)dihydrolipoyllysine  (intracellular)
   Genes: BN843_15220 or BN843_15230

12. 4-methyl-2-oxopentanoate:[dihydrolipoyllysine-residue (2-methylpropanoyl)transferase] lipoyllysine 2-oxidoreductase (decarboxylating, acceptor-2-methylpropanoylating) (MNXR48460_i), EC 1.2.4.4
   H(+) + 4-methyl-2-oxopentanoate + Enzyme N6-(lipoyl)lysine <=> CO(2) + [Dihydrolipoyllysine-residue (2-methylpropanoyl)transferase] S-(3-methylbutanoyl)dihydrolipoyllysine  (intracellular)
   Genes: BN843_15220 or BN843_15230

13. 2-Oxoglutarate dehydrogenase complex (MNXR595_i), EC 1.2.1.52, 1.2.4.2, 1.8.1.4, 2.3.1.61
   CoA + 2-oxoglutarate + NAD(+) <=> NADH(2-) + CO(2) + succinyl-CoA(5-)  (intracellular)
   Genes: BN843_10010 or BN843_11970 or BN843_11980 or BN843_13280 or BN843_13290 or BN843_15240

14. 2-oxoglutarate:[dihydrolipoyllysine-residue succinyltransferase]-lipoyllysine 2-oxidoreductase (decarboxylating, acceptor-succinylating) (MNXR48458_i), EC 1.2.4.2
   2 H(+) + 2-oxoglutarate + Enzyme N6-(lipoyl)lysine <=> CO(2) + [Dihydrolipoyllysine-residue succinyltransferase] S-succinyldihydrolipoyllysine  (intracellular)
   Genes: BN843_10010 or BN843_11970 or BN843_11980 or BN843_13280 or BN843_13290 or BN843_15240

15. R09094 (MNXR55423_i)
   H(+) + formate <=> CO(2) + H2  (intracellular)
   Genes: BN843_23460

16. RXN-13158.c (MNXR5662_i), EC 1.1.1.85
   NAD(+) + (2R,3S)-3-isopropylmalate(2-) <=> NADH(2-) + CO(2) + 4-methyl-2-oxopentanoate  (intracellular)
   Genes: BN843_20910

17. 2-Propyn-1-al:NAD+ oxidoreductase (MNXR15207_i), EC 1.2.1.3
   H2O + prop-2-ynal + NAD(+) <=> 2 H(+) + NADH(2-) + propynoate  (intracellular)
   Genes: BN843_1730 or BN843_19610 or BN843_21590

18. L-Histidinol:NAD+ oxidoreductase (MNXR2968_i), EC 1.1.1.23
   3 H(+) + 2 NADH(2-) + L-histidine zwitterion <=> L-histidinol(1+) + H2O + 2 NAD(+)  (intracellular)
   Genes: BN843_27160

19. citrate hydroxymutase (MNXR30608_i), EC 4.2.1.3
   isocitrate(3-) <=> citrate  (intracellular)
   Genes: BN843_12650

20. 3-isopropylmalate dehydratase (MNXR6217_i), EC 4.2.1.33
   (2S)-2-isopropylmalate(2-) <=> (2R,3S)-3-isopropylmalate(2-)  (intracellular)
   Genes: BN843_20920 or BN843_20930

21. BIOMASS_REACTION
   glycine + L-tyrosine zwitterion + L-aspartate(1-) + L-lysinium(1+) + L-threonine zwitterion + L-isoleucine zwitterion + L-leucine zwitterion + L-valine zwitterion + L-argininium(1+) + L-asparagine zwitterion + glutamate(1-) + L-glutamine zwitterion + L-proline + L-histidine zwitterion + L-alanine zwitterion + L-serine + L-cysteine zwitterion + L-methionine zwitterion + L-phenylalanine + L-tryptophan zwitterion + AMP + GMP(3-) + CMP + UMP(2-) + dAMP + dGMP(2-) + dCMP(2-) + dTMP + glycogen + ATP => ADP + phosphate + biomass  (biomass)